One subsystem of output_orthofinder_from_HS (PaulineGHG/aucomana), a genome-scale metabolic model of an organism or community that the file does not name: 5 reactions and 5 genes.

1. acetylornithine deacetylase
   N-acetyl-L-ornithine + H2O → L-ornithine + acetate  (cytosol)
   Genes: SF4034

2. acetylornithine/succinyldiaminopimelate aminotransferase
   2-oxoglutarate + N-acetyl-L-ornithine ⇌ L-glutamate + N-acetyl-L-glutamate 5-semialdehyde  (cytosol)
   Genes: SF3378

3. N-acetyl-gamma-glutamyl-phosphate reductase
   N-acetyl-L-glutamate 5-semialdehyde + NADP+ + phosphate ⇌ H+ + N-acetylglutamyl-phosphate + NADPH  (cytosol)
   Genes: SF4035

4. acetylglutamate kinase
   N-acetyl-L-glutamate + ATP ⇌ N-acetylglutamyl-phosphate + ADP  (cytosol)
   Genes: SF4036

5. amino-acid N-acetyltransferase
   L-glutamate + acetyl-CoA ⇌ H+ + N-acetyl-L-glutamate + CoA  (cytosol)
   Genes: SF2829

Subsystem: L-ornithine biosynthesis I